Transport reactions in Homo sapiens (part 19 of 20)
Subsystem of blankName (saracardoso/Metabolic_Models), a genome-scale metabolic model of Homo sapiens. It holds 4034 reactions and 586 genes.

3703. MAR09649
   coproporphyrin I [cytosol] <=> coproporphyrin I [extracellular]

3704. Transport by OATP1B Carriers into Extracellular Space
   coproporphyrin I [extracellular] + HCO3- [cytosol] => coproporphyrin I [cytosol] + HCO3- [extracellular]
   Genes: SLCO1B3 or SLCO1B1
   Evidence: PMID 26383540 Closed in the default model.

3705. Transport by Atb Binding Cassette Transporter ABCc2 into Extracellular Space, EC 3.6.3.44
   ATP [cytosol] + coproporphyrin I [cytosol] + H2O [cytosol] => ADP [cytosol] + coproporphyrin I [extracellular] + H+ [cytosol] + Pi [cytosol]
   Genes: ABCC2
   Evidence: PMID 19656454 Closed in the default model.

3706. MAR09650
   coproporphyrin III [cytosol] <=> coproporphyrin III [extracellular]

3707. Transport by OATP1B Carriers into Extracellular Space, EC 3.6.3.44
   coproporphyrin III [extracellular] + HCO3- [cytosol] => coproporphyrin III [cytosol] + HCO3- [extracellular]
   Genes: SLCO1B3 or SLCO1B1 or SLCO2B1
   Evidence: PMID 26383540 Closed in the default model.

3708. Transport by Atb Binding Cassette Transporter ABCc2 into Extracellular Space
   ATP [cytosol] + coproporphyrin III [cytosol] + H2O [cytosol] => ADP [cytosol] + coproporphyrin III [extracellular] + H+ [cytosol] + Pi [cytosol]
   Genes: ABCC2 or ABCB6
   Evidence: PMID 19656454, 25573285 Closed in the default model.

3709. MAR02116
   vitamin D3 [cytosol] + H+ [inner mitochondria] => H+ [mitochondria] + vitamin D3 [mitochondria]
   Genes: FOSL1

3710. Vitamin D3 Transport from Mitochondria
   vitamin D3 [mitochondria] => vitamin D3 [cytosol]

3711. Vitamin D3 Transport in Mitochondria
   vitamin D3 [cytosol] => vitamin D3 [mitochondria] Closed in the default model.

3712. MAR02127
   calcitriol [cytosol] <=> calcitriol [mitochondria]

3713. MAR02141, EC 1.14.13.126
   calcitriol + H+ + NADPH + O2 => calcitetrol + H2O + NADP+  (mitochondria)
   Genes: CYP24A1

3714. MAR04743
   5-aminolevulinate [cytosol] <=> 5-aminolevulinate [mitochondria]

3715. MAR06332
   ATP [mitochondria] + dADP [cytosol] => ATP [cytosol] + dADP [mitochondria]
   Genes: SLC25A19
   Evidence: PMID 14598172

3716. MAR07804
   dADP [mitochondria] + dCDP [cytosol] <=> dADP [cytosol] + dCDP [mitochondria]
   Genes: SLC25A19

3717. MAR06335
   ADP [mitochondria] + dADP [cytosol] => ADP [cytosol] + dADP [mitochondria]
   Genes: SLC25A19
   Evidence: PMID 14598172

3718. MAR07806
   dADP [mitochondria] + dGDP [cytosol] <=> dADP [cytosol] + dGDP [mitochondria]
   Genes: SLC25A19

3719. MAR07812
   dADP [cytosol] + dUDP [mitochondria] <=> dADP [mitochondria] + dUDP [cytosol]
   Genes: SLC25A19

3720. MAR07820
   dADP [cytosol] + dTDP [mitochondria] <=> dADP [mitochondria] + dTDP [cytosol]
   Genes: SLC25A19

3721. MAR07831
   dADP [mitochondria] + dUTP [cytosol] => dADP [cytosol] + dUTP [mitochondria]
   Genes: SLC25A19

3722. MAR07838
   dADP [mitochondria] + dTTP [cytosol] => dADP [cytosol] + dTTP [mitochondria]
   Genes: SLC25A19

3723. MAR07844
   dADP [mitochondria] + dCTP [cytosol] => dADP [cytosol] + dCTP [mitochondria]
   Genes: SLC25A19

3724. MAR07847
   dADP [mitochondria] + dGTP [cytosol] => dADP [cytosol] + dGTP [mitochondria]
   Genes: SLC25A19

3725. MAR07854
   dADP [mitochondria] + dATP [cytosol] => dADP [cytosol] + dATP [mitochondria]
   Genes: SLC25A19

3726. MAR07808
   dTDP [cytosol] + dUDP [mitochondria] <=> dTDP [mitochondria] + dUDP [cytosol]
   Genes: SLC25A19

3727. MAR07818
   dGDP [cytosol] + dTDP [mitochondria] <=> dGDP [mitochondria] + dTDP [cytosol]
   Genes: SLC25A19

3728. MAR07810
   dGDP [cytosol] + dUDP [mitochondria] <=> dGDP [mitochondria] + dUDP [cytosol]
   Genes: SLC25A19

3729. MAR07824
   dCDP [mitochondria] + dGDP [cytosol] <=> dCDP [cytosol] + dGDP [mitochondria]
   Genes: SLC25A19

3730. MAR07814
   dCDP [cytosol] + dUDP [mitochondria] <=> dCDP [mitochondria] + dUDP [cytosol]
   Genes: SLC25A19

3731. MAR07822
   dCDP [cytosol] + dTDP [mitochondria] <=> dCDP [mitochondria] + dTDP [cytosol]
   Genes: SLC25A19

3732. MAR07830
   dATP [cytosol] + dCDP [mitochondria] => dATP [mitochondria] + dCDP [cytosol]
   Genes: SLC25A19

3733. MAR07825
   ADP [mitochondria] + dCDP [cytosol] => ADP [cytosol] + dCDP [mitochondria]
   Genes: SLC25A19

3734. MAR07832
   dCDP [mitochondria] + dUTP [cytosol] => dCDP [cytosol] + dUTP [mitochondria]
   Genes: SLC25A19

3735. MAR07826
   ATP [mitochondria] + dCDP [cytosol] => ATP [cytosol] + dCDP [mitochondria]
   Genes: SLC25A19

3736. MAR07840
   dCDP [mitochondria] + dTTP [cytosol] => dCDP [cytosol] + dTTP [mitochondria]
   Genes: SLC25A19

3737. MAR07841
   dCDP [mitochondria] + dCTP [cytosol] => dCDP [cytosol] + dCTP [mitochondria]
   Genes: SLC25A19

3738. MAR07852
   dCDP [mitochondria] + dGTP [cytosol] => dCDP [cytosol] + dGTP [mitochondria]
   Genes: SLC25A19

3739. MAR07815
   ATP [mitochondria] + dTDP [cytosol] => ATP [cytosol] + dTDP [mitochondria]
   Genes: SLC25A19

3740. MAR07827
   dTDP [mitochondria] + dUTP [cytosol] => dTDP [cytosol] + dUTP [mitochondria]
   Genes: SLC25A19

3741. MAR07816
   ADP [mitochondria] + dTDP [cytosol] => ADP [cytosol] + dTDP [mitochondria]
   Genes: SLC25A19

3742. MAR07836
   dTDP [mitochondria] + dTTP [cytosol] => dTDP [cytosol] + dTTP [mitochondria]
   Genes: SLC25A19

3743. MAR07856
   dTDP [cytosol] => dTDP [nucleus] Closed in the default model.

3744. MAR07848
   dATP [cytosol] + dTDP [mitochondria] => dATP [mitochondria] + dTDP [cytosol]
   Genes: SLC25A19

3745. MAR07850
   dGTP [cytosol] + dTDP [mitochondria] => dGTP [mitochondria] + dTDP [cytosol]
   Genes: SLC25A19

3746. MAR06334
   ATP [mitochondria] + dUDP [cytosol] => ATP [cytosol] + dUDP [mitochondria]
   Genes: SLC25A19
   Evidence: PMID 14598172

3747. MAR07828
   dUDP [mitochondria] + dUTP [cytosol] => dUDP [cytosol] + dUTP [mitochondria]
   Genes: SLC25A19

3748. MAR06337
   ADP [mitochondria] + dUDP [cytosol] => ADP [cytosol] + dUDP [mitochondria]
   Genes: SLC25A19
   Evidence: PMID 14598172

3749. MAR07835
   dTTP [cytosol] + dUDP [mitochondria] => dTTP [mitochondria] + dUDP [cytosol]
   Genes: SLC25A19

3750. MAR07858
   dUDP [cytosol] <=> dUDP [nucleus]

3751. MAR07839
   dATP [cytosol] + dUDP [mitochondria] => dATP [mitochondria] + dUDP [cytosol]
   Genes: SLC25A19

3752. MAR07842
   dCTP [cytosol] + dUDP [mitochondria] => dCTP [mitochondria] + dUDP [cytosol]
   Genes: SLC25A19

3753. MAR07849
   dGTP [cytosol] + dUDP [mitochondria] => dGTP [mitochondria] + dUDP [cytosol]
   Genes: SLC25A19

3754. MAR07829
   dGDP [mitochondria] + dUTP [cytosol] => dGDP [cytosol] + dUTP [mitochondria]
   Genes: SLC25A19

3755. MAR06333
   ATP [mitochondria] + dGDP [cytosol] => ATP [cytosol] + dGDP [mitochondria]
   Genes: SLC25A19
   Evidence: PMID 14598172

3756. MAR07837
   dGDP [mitochondria] + dTTP [cytosol] => dGDP [cytosol] + dTTP [mitochondria]
   Genes: SLC25A19

3757. MAR06336
   ADP [mitochondria] + dGDP [cytosol] => ADP [cytosol] + dGDP [mitochondria]
   Genes: SLC25A19
   Evidence: PMID 14598172

3758. MAR07843
   dCTP [cytosol] + dGDP [mitochondria] => dCTP [mitochondria] + dGDP [cytosol]
   Genes: SLC25A19

3759. MAR07851
   dGDP [mitochondria] + dGTP [cytosol] => dGDP [cytosol] + dGTP [mitochondria]
   Genes: SLC25A19

3760. MAR07853
   dATP [cytosol] + dGDP [mitochondria] => dATP [mitochondria] + dGDP [cytosol]
   Genes: SLC25A19

3761. MAR09179
   D-ornithine [cytosol] <=> D-ornithine [peroxisome]

3762. Transport of Ornithine, Peroxisomal
   D-ornithine [peroxisome] + H+ [cytosol] => D-ornithine [cytosol] + H+ [peroxisome]
   Evidence: PMID 12807890 Closed in the default model.

3763. MAR05424
   N-acetylneuraminate [cytosol] <=> N-acetylneuraminate [nucleus]

3764. MAR08828
   PI pool [cytosol] <=> PI pool [nucleus]

3765. MAR08894
   GMP [cytosol] => GMP [nucleus] Closed in the default model.

3766. MAR07196
   H+ [cytosol] + N-acetylneuraminate [cytosol] <=> H+ [lysosome] + N-acetylneuraminate [lysosome]
   Genes: SLC17A5

3767. MAR07727
   GMP [cytosol] <=> GMP [lysosome]

3768. MAR07331
   GMP [cytosol] <=> GMP [Golgi apparatus]

3769. MAR07733
   GDP-L-fucose [cytosol] + GMP [Golgi apparatus] <=> GDP-L-fucose [Golgi apparatus] + GMP [cytosol]
   Genes: SLC35C1

3770. MAR00467
   PI pool [cytosol] => PI pool [endoplasmic reticulum] Closed in the default model.

3771. MAR01672
   7alpha-hydroxycholest-4-en-3-one [cytosol] => 7alpha-hydroxycholest-4-en-3-one [endoplasmic reticulum]
   Evidence: PMID 12543708 Closed in the default model.

3772. Active Transport
   7alpha-hydroxycholest-4-en-3-one [endoplasmic reticulum] + ATP [endoplasmic reticulum] + H2O [endoplasmic reticulum] => 7alpha-hydroxycholest-4-en-3-one [cytosol] + ADP [endoplasmic reticulum] + H+ [endoplasmic reticulum] + Pi [endoplasmic reticulum]
   Evidence: PMID 12543708 Closed in the default model.

3773. Transport of 7Alpha-Hydroxycholest-4-En-3-One, Active Transport
   7alpha-hydroxycholest-4-en-3-one [cytosol] + ATP [cytosol] + H2O [cytosol] => ADP [cytosol] + H+ [cytosol] + Pi [cytosol] + 7alpha-hydroxycholest-4-en-3-one [extracellular]
   Genes: ABCB11 or ABCC3 or ABCC11
   Evidence: PMID 19498215

3774. Transport of 7Alpha-Hydroxycholest-4-En-3-One, Sodium Symport
   7alpha-hydroxycholest-4-en-3-one [cytosol] + Na+ [cytosol] <=> Na+ [extracellular] + 7alpha-hydroxycholest-4-en-3-one [extracellular]
   Genes: SLC10A1
   Evidence: PMID 19498215

3775. MAR05203
   apoB100 [cytosol] => apoB100 [endoplasmic reticulum]
   Evidence: PMID 12006608 Closed in the default model.

3776. MAR05211
   apoE [cytosol] => apoE [endoplasmic reticulum]
   Evidence: PMID 12006608 Closed in the default model.

3777. MAR09177
   etiocholanolone [cytosol] <=> etiocholanolone [endoplasmic reticulum]

3778. Transport of 3Alpha-Hydroxy-5Beta-Androstan-17-One, Endoplasmatic Reticulum
   ATP [cytosol] + etiocholanolone [endoplasmic reticulum] + H2O [cytosol] => ADP [cytosol] + etiocholanolone [cytosol] + H+ [cytosol] + Pi [cytosol]
   Evidence: PMID 15290871 Closed in the default model.

3779. Transport of 3Alpha-Hydroxy-5Beta-Androstan-17-One, Extracellular
   ATP [cytosol] + etiocholanolone [cytosol] + H2O [cytosol] => ADP [cytosol] + etiocholanolone [extracellular] + H+ [cytosol] + Pi [cytosol]
   Genes: ABCB1
   Evidence: PMID 15290871

3780. Transport of Pristanoyl Coenzyme A, Peroxisomal
   Pristanoyl Coenzyme A [peroxisome] => Pristanoyl Coenzyme A [cytosol] Closed in the default model.

3781. Transport of Pristanoylcoa from Cytosol to Peroxisomes.
   ATP [cytosol] + H2O [cytosol] + Pristanoyl Coenzyme A [cytosol] => ADP [cytosol] + H+ [cytosol] + Pi [cytosol] + Pristanoyl Coenzyme A [peroxisome]
   Genes: ABCD3
   Evidence: PMID 11356164

3782. Phosphatidylserine Flippase
   ATP [cytosol] + H2O [cytosol] + PS-LD pool [extracellular] => ADP [cytosol] + H+ [cytosol] + Pi [cytosol] + PS-LD pool [cytosol]
   Genes: ATP8A1 or ATP10A
   Evidence: PMID 10198212, 10856717, 11353404

3783. Phosphatidylserine Flippase
   ATP [cytosol] + H2O [cytosol] + PS-LD pool [cytosol] => ADP [cytosol] + H+ [cytosol] + Pi [cytosol] + PS-LD pool [mitochondria]
   Genes: ATP8A1 or ATP10A
   Evidence: PMID 10198212, 10856717, 11353404

3784. Transport of Phosphatidylserine, EC 2.7.8.8
   PS-LD pool [extracellular] <=> PS-LD pool [cytosol]

3785. Phosphatidylserine Transport by ABCa1
   ATP [cytosol] + H2O [cytosol] + PS-LD pool [cytosol] => ADP [cytosol] + H+ [cytosol] + Pi [cytosol] + PS-LD pool [extracellular]
   Genes: ABCA1

3786. Cholesterol Ester Transporter
   cholesterol-ester pool [extracellular] <=> cholesterol-ester pool [cytosol]
   Evidence: PMID 12840657

3787. Transport of Cholesterol Ester
   cholesterol-ester pool [cytosol] => cholesterol-ester pool [extracellular] Closed in the default model.

3788. Free Diffusion
   HCO3- [cytosol] <=> HCO3- [mitochondria]
   Evidence: PMID 911815

3789. Release of B12 by SIMPle Diffusion
   cobamide-coenzyme [cytosol] => cobamide-coenzyme [extracellular] Closed in the default model.

3790. Transport of Adenosylcobalamin into the Intestine
   cobamide-coenzyme [extracellular] => cobamide-coenzyme [cytosol]
   Genes: CUBN and CBLIF and AMN
   Evidence: PMID 19832808 Closed in the default model.

3791. Transport of Glycylproline by the Apical Pept1 Amino Acid Transporters
   H+ [extracellular] + Glycylproline [extracellular] => H+ [cytosol] + Glycylproline [cytosol]
   Genes: SLC15A1
   Evidence: PMID 7858848, 14965252, 14977407, 10330047 Closed in the default model.

3792. Transport of Glycylproline
   Glycylproline [cytosol] <=> Glycylproline [extracellular]
   Evidence: PMID 24870542

3793. Transport of Leucylleucine by the Apical Pept1 Amino Acid Transporters
   H+ [extracellular] + Leucylleucine [extracellular] => H+ [cytosol] + Leucylleucine [cytosol]
   Genes: SLC15A1
   Evidence: PMID 7858848, 14965252, 14977407, 10330047 Closed in the default model.

3794. Transport of Leucylleucine, Reversible
   Leucylleucine [cytosol] <=> Leucylleucine [extracellular]
   Evidence: PMID 24870542

3795. Transport of Prolylglycine by the Apical Pept1 Amino Acid Transporters
   H+ [extracellular] + L-Prolinylglycine [extracellular] => H+ [cytosol] + L-Prolinylglycine [cytosol]
   Genes: SLC15A1
   Evidence: PMID 7858848, 14965252, 14977407, 10330047 Closed in the default model.

3796. Transport of Prolylglycine
   L-Prolinylglycine [cytosol] <=> L-Prolinylglycine [extracellular]
   Evidence: PMID 24870542

3797. Vitamin Transport by ABCa4
   ATP [cytosol] + H2O [cytosol] + retinal [extracellular] => ADP [cytosol] + H+ [cytosol] + Pi [cytosol] + retinal [cytosol]
   Genes: ABCA4 Closed in the default model.

3798. Transport of Retinal
   retinal [cytosol] <=> retinal [extracellular]
   Evidence: PMID 24870542

3799. Transport of O-Propanoylcarnitine
   Na+ [cytosol] + O-propanoylcarnitine [cytosol] => Na+ [extracellular] + O-propanoylcarnitine [extracellular]
   Genes: SLC22A5

3800. Transport of O-Propanoylcarnitine
   O-propanoylcarnitine [extracellular] => O-propanoylcarnitine [cytosol] Closed in the default model.

3801. Transport of O-Propanoylcarnitine, Sodium Symport
   O-propanoylcarnitine [cytosol] => O-propanoylcarnitine [extracellular] Closed in the default model.

3802. Transport of 6Z,9Z-Octadecadienoylcarnitine
   (6Z,9Z)-octadecadienoylcarnitine [cytosol] + Na+ [cytosol] => Na+ [extracellular] + (6Z,9Z)-octadecadienoylcarnitine [extracellular]
   Genes: SLC22A5

3803. Transport of 6Z,9Z-Octadecadienoylcarnitine
   (6Z,9Z)-octadecadienoylcarnitine [extracellular] <=> (6Z,9Z)-octadecadienoylcarnitine [cytosol]

3804. Transport of L-Oleoylcarnitine
   Na+ [cytosol] + octadecenoylcarnitine(5) [cytosol] => Na+ [extracellular] + octadecenoylcarnitine(5) [extracellular]
   Genes: SLC22A5

3805. Transport of L-Oleoylcarnitine
   octadecenoylcarnitine(5) [extracellular] <=> octadecenoylcarnitine(5) [cytosol]

3806. Transport of O-Octadecanoyl-R-Carnitine
   Na+ [cytosol] + stearoylcarnitine [cytosol] => Na+ [extracellular] + stearoylcarnitine [extracellular]
   Genes: SLC22A5

3807. Transport of O-Octadecanoyl-R-Carnitine
   stearoylcarnitine [extracellular] <=> stearoylcarnitine [cytosol]

3808. Transport of Palmitoleoyl-Carnitine
   Na+ [cytosol] + palmitoleoyl-carnitine [cytosol] => Na+ [extracellular] + palmitoleoyl-carnitine [extracellular]
   Genes: SLC22A5

3809. Transport of Palmitoleoyl-Carnitine
   palmitoleoyl-carnitine [extracellular] <=> palmitoleoyl-carnitine [cytosol]

3810. Transport of Elaidic Carnitine, Sodium Symport, EC 3.1.1.4
   (9E)-octadecenoylcarnitine [cytosol] + Na+ [cytosol] <=> Na+ [extracellular] + (9E)-octadecenoylcarnitine [extracellular]

3811. Transport of Elaidic Carnitine
   (9E)-octadecenoylcarnitine [extracellular] => (9E)-octadecenoylcarnitine [cytosol] Closed in the default model.

3812. Transport of Elaidic Carnitine by Diffusion
   (9E)-octadecenoylcarnitine [cytosol] => (9E)-octadecenoylcarnitine [extracellular] Closed in the default model.

3813. Transport of Tetradecanoyl Carnitine, Sodium Symport, EC 3.1.1.4
   Na+ [cytosol] + tetradecenoylcarnitine(5) [cytosol] => Na+ [extracellular] + tetradecenoylcarnitine(5) [extracellular] Closed in the default model.

3814. Transport of Tetradecanoyl Carnitine
   tetradecenoylcarnitine(5) [extracellular] <=> tetradecenoylcarnitine(5) [cytosol]

3815. Transport of 12-Hydroperoxyeicosa-5, 8, 10, 14-Tetraenoate, by FATP, EC 3.1.1.4
   12(S)-HPETE [cytosol] + ATP [cytosol] + H2O [cytosol] => 12(S)-HPETE [extracellular] + ADP [cytosol] + H+ [cytosol] + Pi [cytosol]
   Evidence: PMID 9831619, 5555776, 23104810 Closed in the default model.

3816. Transport of 12-Hydroperoxyeicosa-5, 8, 10, 14-Tetraenoate, by Diffusion
   12(S)-HPETE [extracellular] => 12(S)-HPETE [cytosol]
   Evidence: PMID 17494091, 17164132, 8593700

3817. Transport of 15(S)-HPETE, Active Transport, EC 3.1.1.4
   15(S)-HPETE [cytosol] + ATP [cytosol] + H2O [cytosol] => ADP [cytosol] + H+ [cytosol] + Pi [cytosol] + 15(S)-HPETE [extracellular]
   Evidence: PMID 23104810 Closed in the default model.

3818. Transport of 15(S)-HPETE, Diffusion
   15(S)-HPETE [extracellular] => 15(S)-HPETE [cytosol]
   Evidence: PMID 17494091, 17164132, 8593700

3819. Transport of 5-Amino-4-Oxopentanoate, Proton Symport, EC 3.1.1.4
   5-aminolevulinate [cytosol] + 2 H+ [cytosol] <=> 2 H+ [extracellular] + 5-aminolevulinate [extracellular]
   Evidence: PMID 11752223

3820. 5-Aminolevulinate Transport in via Proton Symport
   H+ [extracellular] + 5-aminolevulinate [extracellular] => 5-aminolevulinate [cytosol] + H+ [cytosol]
   Evidence: PMID 21749716 Closed in the default model.

3821. Transport of 11, 12-EET, FATP
   11,12-EET [cytosol] + ATP [cytosol] + H2O [cytosol] => ADP [cytosol] + H+ [cytosol] + Pi [cytosol] + 11,12-EET [extracellular]
   Evidence: PMID 23104810 Closed in the default model.

3822. Transport of 11, 12-EET, Diffusion
   11,12-EET [extracellular] => 11,12-EET [cytosol]
   Evidence: PMID 17494091, 17164132, 8593700

3823. Transport of 14, 15-EET, Active Transport
   14,15-EET [cytosol] + ATP [cytosol] + H2O [cytosol] => ADP [cytosol] + H+ [cytosol] + Pi [cytosol] + 14,15-EET [extracellular]
   Evidence: PMID 9831619, 5555776, 23104810 Closed in the default model.

3824. Transport of 14, 15-EET, Diffusion
   14,15-EET [extracellular] => 14,15-EET [cytosol]
   Evidence: PMID 17494091, 17164132, 8593700

3825. Transport of 12S-HHT, FATP
   12(S)-HHT [cytosol] + ATP [cytosol] + H2O [cytosol] => ADP [cytosol] + H+ [cytosol] + Pi [cytosol] + 12(S)-HHT [extracellular]
   Evidence: PMID 24653705, 9831619, 5555776, 23104810

3826. Transport of 12S-HHT by Diffusion
   12(S)-HHT [extracellular] => 12(S)-HHT [cytosol]
   Evidence: PMID 17494091, 17164132, 8593700 Closed in the default model.

3827. Transport of 15-Hydroxy- (8Z, 11Z, 13E)-Eicosatrienoate, Active Transport
   15(S)-HETrE [cytosol] + ATP [cytosol] + H2O [cytosol] => ADP [cytosol] + H+ [cytosol] + Pi [cytosol] + 15(S)-HETrE [extracellular]
   Evidence: PMID 24653705, 9831619, 5555776, 23104810 Closed in the default model.

3828. Transport of 15-Hydroxy- (8Z, 11Z, 13E)-Eicosatrienoate, Active
   ATP [cytosol] + H2O [cytosol] + 15(S)-HETrE [extracellular] => 15(S)-HETrE [cytosol] + ADP [cytosol] + H+ [cytosol] + Pi [cytosol]
   Genes: SLC27A5 or SLC27A6 or SLC27A1 or SLC27A2 or SLC27A3 or SLC27A4
   Evidence: PMID 16868315, 17901542, 16357361, 17495600

3829. Transport of 15(S)-HEPE, Active Transport
   15(S)-HEPE [cytosol] + ATP [cytosol] + H2O [cytosol] => ADP [cytosol] + H+ [cytosol] + Pi [cytosol] + 15(S)-HEPE [extracellular]
   Evidence: PMID 24653705, 9831619, 5555776, 23104810 Closed in the default model.

3830. Transport of 15(S)-HEPE, Diffusion
   15(S)-HEPE [extracellular] => 15(S)-HEPE [cytosol]
   Evidence: PMID 17494091, 17164132, 8593700

3831. Transport of 14, 15-DIHETE, Active Transport
   14,15-DiHETE [cytosol] + ATP [cytosol] + H2O [cytosol] => ADP [cytosol] + H+ [cytosol] + Pi [cytosol] + 14,15-DiHETE [extracellular]
   Evidence: PMID 24653705, 9831619, 5555776, 23104810

3832. Transport of 14, 15-DIHETE, Diffusion
   14,15-DiHETE [extracellular] => 14,15-DiHETE [cytosol]
   Evidence: PMID 17494091, 17164132, 8593700 Closed in the default model.

3833. Malonate Transport, Antiport with Chloride
   chloride [extracellular] + malonate [cytosol] => chloride [cytosol] + malonate [extracellular]
   Evidence: PMID 3627105 Closed in the default model.

3834. Transport of L-Cysteate, Taurine Transport System
   chloride [extracellular] + 2 Na+ [extracellular] + L-cysteate [extracellular] => chloride [cytosol] + L-cysteate [cytosol] + 2 Na+ [cytosol]
   Evidence: PMID 4716833 Closed in the default model.

3835. Transport of L-Cysteate, Diffusion
   L-cysteate [cytosol] => L-cysteate [mitochondria] Closed in the default model.

3836. Secretion of P-Cresol Sulfate
   P-Cresol Sulfate [cytosol] => P-Cresol Sulfate [extracellular]
   Evidence: PMID 21343587

3837. Uptake of P-Cresol Sulfate
   P-Cresol Sulfate [extracellular] => P-Cresol Sulfate [cytosol]
   Evidence: PMID 21343587 Closed in the default model.

3838. 3-Hydroxycinnamic Acid Uptake
   3-Hydroxycinnamic Acid [extracellular] => 3-Hydroxycinnamic Acid [cytosol]
   Evidence: PMID 12904817 Closed in the default model.

3839. 3-Hydroxycinanmic Acid Secretion
   3-Hydroxycinnamic Acid [cytosol] => 3-Hydroxycinnamic Acid [extracellular]
   Evidence: PMID 12904817 Closed in the default model.

3840. 3-Hydroxyphenylpropionic Acid Uptake
   3-Hydroxyphenylpropionic Acid (3-Hppa) [extracellular] => 3-Hydroxyphenylpropionic Acid (3-Hppa) [cytosol]
   Evidence: PMID 12904817, 12663291 Closed in the default model.

3841. 3-Hydroxyphenylpropionic Acid Secretion
   3-Hydroxyphenylpropionic Acid (3-Hppa) [cytosol] => 3-Hydroxyphenylpropionic Acid (3-Hppa) [extracellular]
   Evidence: PMID 12904817, 12663291 Closed in the default model.

3842. Transport of L-Normetanephrine
   normetanephrine [extracellular] <=> normetanephrine [cytosol]
   Evidence: PMID 24870542

3843. L-Normetanephrine Seceretion via Secretory Vesicle (ATP Driven)
   2 ATP [cytosol] + 2 H2O [cytosol] + 3 normetanephrine [cytosol] => 2 ADP [cytosol] + 2 H+ [cytosol] + 2 Pi [cytosol] + 3 normetanephrine [extracellular]
   Evidence: PMID 21749716 Closed in the default model.

3844. N-Acetylneuraminate Proton Symport, EC 3.1.4.12
   H+ [extracellular] + N-acetylneuraminate [extracellular] => H+ [cytosol] + N-acetylneuraminate [cytosol]
   Evidence: PMID 21749716 Closed in the default model.

3845. N-Acetylneuraminate Export
   N-acetylneuraminate [cytosol] => N-acetylneuraminate [extracellular]
   Evidence: PMID 25901891

3846. Transport of 1-Phosphatidyl-1D-Myo-Inositol
   PI pool [cytosol] => PI pool [extracellular]
   Evidence: PMID 8145081 Closed in the default model.

3847. Transport of 1-Phosphatidyl-1D-Myo-Inositol, Vescicular, EC 3.6.3.44, 3.6.3.1
   PI pool [extracellular] => PI pool [cytosol]
   Evidence: PMID 10856719

3848. Transport of 1-Palmitoylglycerophosphoinositol
   1-Palmitoylglycerophosphoinositol [cytosol] => 1-Palmitoylglycerophosphoinositol [extracellular]
   Evidence: PMID 8145081 Closed in the default model.

3849. Transport of 1-Palmitoylglycerophosphoinositol, Vescicular
   1-Palmitoylglycerophosphoinositol [extracellular] => 1-Palmitoylglycerophosphoinositol [cytosol]
   Evidence: PMID 10856719 Closed in the default model.

3850. Transport of 1-Arachidonoylglycerophosphoinositol
   1-Arachidonoylglycerophosphoinositol [cytosol] => 1-Arachidonoylglycerophosphoinositol [extracellular]
   Evidence: PMID 8145081 Closed in the default model.

3851. Transport of 1-Arachidonoylglycerophosphoinositol, Vescicular
   1-Arachidonoylglycerophosphoinositol [extracellular] => 1-Arachidonoylglycerophosphoinositol [cytosol]
   Evidence: PMID 10856719 Closed in the default model.

3852. Transport of 1-Stearoylglycerophosphoinositol
   1-Stearoylglycerophosphoinositol [cytosol] => 1-Stearoylglycerophosphoinositol [extracellular]
   Evidence: PMID 8145081 Closed in the default model.

3853. Transport of 1-Stearoylglycerophosphoinositol, Vescicular
   1-Stearoylglycerophosphoinositol [extracellular] => 1-Stearoylglycerophosphoinositol [cytosol]
   Evidence: PMID 10856719 Closed in the default model.

3854. Transport of 1-Docosahexenoylglycerophosphocholine (Delta 4, 7, 10, 13, 16, 19), Sn1-Lpc (22:6), EC 3.6.3.44, 3.6.3.1
   ATP [cytosol] + H2O [cytosol] + 1-Docosahexenoylglycerophosphocholine (Delta 4, 7, 10, 13, 16, 19), Sn1-Lpc (22:6) [cytosol] => ADP [cytosol] + H+ [cytosol] + Pi [cytosol] + 1-Docosahexenoylglycerophosphocholine (Delta 4, 7, 10, 13, 16, 19), Sn1-Lpc (22:6) [extracellular]
   Genes: ABCB4 or ATP8B1 or ATP8B2 or ABCA1 or ATP10A
   Evidence: PMID 9070263, 11355874, 25947375

3855. Transport of 1-Docosahexenoylglycerophosphocholine (Delta 4, 7, 10, 13, 16, 19), Sn1-Lpc (22:6), Vescicular, EC 3.6.3.44, 3.6.3.1
   1-Docosahexenoylglycerophosphocholine (Delta 4, 7, 10, 13, 16, 19), Sn1-Lpc (22:6) [extracellular] => 1-Docosahexenoylglycerophosphocholine (Delta 4, 7, 10, 13, 16, 19), Sn1-Lpc (22:6) [cytosol]
   Evidence: PMID 10856719

3856. Transport of 2-Linoleoylglycerophosphocholine, EC 3.6.3.44, 3.6.3.1
   ATP [cytosol] + H2O [cytosol] + 2-Linoleoylglycerophosphocholine [cytosol] => ADP [cytosol] + H+ [cytosol] + Pi [cytosol] + 2-Linoleoylglycerophosphocholine [extracellular]
   Genes: ABCB4 or ATP8B1 or ATP8B2 or ABCA1 or ATP10A
   Evidence: PMID 9070263, 11355874, 25947375

3857. Transport of 2-Linoleoylglycerophosphocholine, Vescicular
   2-Linoleoylglycerophosphocholine [extracellular] => 2-Linoleoylglycerophosphocholine [cytosol]
   Evidence: PMID 10856719

3858. Transport of 2-Oleoylglycerophosphocholine, EC 3.6.3.44, 3.6.3.1
   ATP [cytosol] + H2O [cytosol] + 2-Oleoylglycerophosphocholine [cytosol] => ADP [cytosol] + H+ [cytosol] + Pi [cytosol] + 2-Oleoylglycerophosphocholine [extracellular]
   Genes: ABCB4 or ATP8B1 or ATP8B2 or ABCA1 or ATP10A
   Evidence: PMID 9070263, 11355874, 25947375

3859. Transport of 2-Oleoylglycerophosphocholine, Vescicular
   2-Oleoylglycerophosphocholine [extracellular] => 2-Oleoylglycerophosphocholine [cytosol]
   Evidence: PMID 10856719

3860. Transport of 2-Stearoylglycerophosphocholine, EC 3.6.3.44, 3.6.3.1
   ATP [cytosol] + H2O [cytosol] + 2-Stearoylglycerophosphocholine [cytosol] => ADP [cytosol] + H+ [cytosol] + Pi [cytosol] + 2-Stearoylglycerophosphocholine [extracellular]
   Genes: ABCB4 or ATP8B1 or ATP8B2 or ABCA1 or ATP10A
   Evidence: PMID 9070263, 11355874, 25947375

3861. Transport of 2-Stearoylglycerophosphocholine, Vescicular
   2-Stearoylglycerophosphocholine [extracellular] => 2-Stearoylglycerophosphocholine [cytosol]
   Evidence: PMID 10856719

3862. Transport of 1-Arachidonoyl-Glycero-3-Phosphocholine, EC 3.6.3.44, 3.6.3.1
   ATP [cytosol] + H2O [cytosol] + 1-Arachidonoyl-Glycero-3-Phosphocholine [cytosol] => ADP [cytosol] + H+ [cytosol] + Pi [cytosol] + 1-Arachidonoyl-Glycero-3-Phosphocholine [extracellular]
   Genes: ABCB4 or ATP8B1 or ATP8B2 or ABCA1 or ATP10A
   Evidence: PMID 9070263, 11355874, 25947375

3863. Transport of 1-Arachidonoyl-Glycero-3-Phosphocholine, Vescicular
   1-Arachidonoyl-Glycero-3-Phosphocholine [extracellular] => 1-Arachidonoyl-Glycero-3-Phosphocholine [cytosol]
   Evidence: PMID 10856719

3864. Transport of 1-Docosahexaenoylglycerophosphocholine, EC 3.6.3.44, 3.6.3.1
   ATP [cytosol] + H2O [cytosol] + 1-Docosahexaenoylglycerophosphocholine [cytosol] => ADP [cytosol] + H+ [cytosol] + Pi [cytosol] + 1-Docosahexaenoylglycerophosphocholine [extracellular]
   Genes: ABCB4 or ATP8B1 or ATP8B2 or ABCA1 or ATP10A
   Evidence: PMID 9070263, 11355874, 25947375

3865. Transport of 1-Docosahexaenoylglycerophosphocholine, Vescicular
   1-Docosahexaenoylglycerophosphocholine [extracellular] => 1-Docosahexaenoylglycerophosphocholine [cytosol]
   Evidence: PMID 10856719

3866. Transport of 1-Eicosadienoylglycerophosphocholine (Delta 11, 14), EC 3.6.3.44, 3.6.3.1
   ATP [cytosol] + H2O [cytosol] + 1-Eicosadienoylglycerophosphocholine (Delta 11,14) [cytosol] => ADP [cytosol] + H+ [cytosol] + Pi [cytosol] + 1-Eicosadienoylglycerophosphocholine (Delta 11,14) [extracellular]
   Genes: ABCB4 or ATP8B1 or ATP8B2 or ABCA1 or ATP10A
   Evidence: PMID 9070263, 11355874, 25947375

3867. Transport of 1-Eicosadienoylglycerophosphocholine (Delta 11, 14), Vescicular
   1-Eicosadienoylglycerophosphocholine (Delta 11,14) [extracellular] => 1-Eicosadienoylglycerophosphocholine (Delta 11,14) [cytosol]
   Evidence: PMID 10856719

3868. Transport of 1-Eicosatrienoylglycerophosphocholine (Delta 11, 14, 17), EC 3.6.3.44, 3.6.3.1
   ATP [cytosol] + H2O [cytosol] + 1-Eicosatrienoylglycerophosphocholine (Delta 11, 14, 17) [cytosol] => ADP [cytosol] + H+ [cytosol] + Pi [cytosol] + 1-Eicosatrienoylglycerophosphocholine (Delta 11, 14, 17) [extracellular]
   Genes: ABCB4 or ATP8B1 or ATP8B2 or ABCA1 or ATP10A
   Evidence: PMID 9070263, 11355874, 25947375

3869. Transport of 1-Eicosatrienoylglycerophosphocholine (Delta 11, 14, 17), Vescicular
   1-Eicosatrienoylglycerophosphocholine (Delta 11, 14, 17) [extracellular] => 1-Eicosatrienoylglycerophosphocholine (Delta 11, 14, 17) [cytosol]
   Evidence: PMID 10856719

3870. Transport of 1-Heptadecanoylglycerophosphocholine, EC 3.6.3.44, 3.6.3.1
   ATP [cytosol] + H2O [cytosol] + 1-Heptadecanoylglycerophosphocholine [cytosol] => ADP [cytosol] + H+ [cytosol] + Pi [cytosol] + 1-Heptadecanoylglycerophosphocholine [extracellular]
   Genes: ABCB4 or ATP8B1 or ATP8B2 or ABCA1 or ATP10A
   Evidence: PMID 9070263, 11355874, 25947375

3871. Transport of 1-Heptadecanoylglycerophosphocholine, Vescicular
   1-Heptadecanoylglycerophosphocholine [extracellular] => 1-Heptadecanoylglycerophosphocholine [cytosol]
   Evidence: PMID 10856719

3872. Transport of 1-Linoleoylglycerophosphocholine (Delta 9, 12), EC 3.6.3.44, 3.6.3.1
   ATP [cytosol] + H2O [cytosol] + 1-Linoleoylglycerophosphocholine (Delta 9,12) [cytosol] => ADP [cytosol] + H+ [cytosol] + Pi [cytosol] + 1-Linoleoylglycerophosphocholine (Delta 9,12) [extracellular]
   Genes: ABCB4 or ATP8B1 or ATP8B2 or ABCA1 or ATP10A
   Evidence: PMID 9070263, 11355874, 25947375

3873. Transport of 1-Linoleoylglycerophosphocholine (Delta 9, 12), Vescicular, EC 3.6.3.44, 3.6.3.1
   1-Linoleoylglycerophosphocholine (Delta 9,12) [extracellular] => 1-Linoleoylglycerophosphocholine (Delta 9,12) [cytosol]
   Evidence: PMID 10856719

3874. Transport of 1-Myristoylglycerophosphocholine, EC 3.6.3.44, 3.6.3.1
   ATP [cytosol] + H2O [cytosol] + 1-Myristoylglycerophosphocholine [cytosol] => ADP [cytosol] + H+ [cytosol] + Pi [cytosol] + 1-Myristoylglycerophosphocholine [extracellular]
   Genes: ABCB4 or ATP8B1 or ATP8B2 or ABCA1 or ATP10A
   Evidence: PMID 9070263, 11355874, 25947375

3875. Transport of 1-Myristoylglycerophosphocholine, Vescicular
   1-Myristoylglycerophosphocholine [extracellular] => 1-Myristoylglycerophosphocholine [cytosol]
   Evidence: PMID 10856719

3876. Transport of 1-Pentadecanoylglycerophosphocholine, Sn1-Lpc (15:0), EC 3.6.3.44, 3.6.3.1
   ATP [cytosol] + H2O [cytosol] + 1-Pentadecanoylglycerophosphocholine, Sn1-Lpc (15:0) [cytosol] => ADP [cytosol] + H+ [cytosol] + Pi [cytosol] + 1-Pentadecanoylglycerophosphocholine, Sn1-Lpc (15:0) [extracellular]
   Genes: ABCB4 or ATP8B1 or ATP8B2 or ABCA1 or ATP10A
   Evidence: PMID 9070263, 11355874, 25947375

3877. Transport of 1-Pentadecanoylglycerophosphocholine, Sn1-Lpc (15:0), Vescicular
   1-Pentadecanoylglycerophosphocholine, Sn1-Lpc (15:0) [extracellular] => 1-Pentadecanoylglycerophosphocholine, Sn1-Lpc (15:0) [cytosol]
   Evidence: PMID 10856719

3878. Transport of 1-Octadeca-Trienoylglycerophosphocholine, Sn1-Lpc (18:3, Delta 9, 12, 15), EC 3.6.3.44, 3.6.3.1
   ATP [cytosol] + H2O [cytosol] + 1-Octadeca-Trienoylglycerophosphocholine, Sn1-Lpc (18:3, Delta 9, 12, 15) [cytosol] => ADP [cytosol] + H+ [cytosol] + Pi [cytosol] + 1-Octadeca-Trienoylglycerophosphocholine, Sn1-Lpc (18:3, Delta 9, 12, 15) [extracellular]
   Genes: ABCB4 or ATP8B1 or ATP8B2 or ABCA1 or ATP10A
   Evidence: PMID 9070263, 11355874, 25947375

3879. Transport of 1-Octadeca-Trienoylglycerophosphocholine, Sn1-Lpc (18:3, Delta 9, 12, 15), Vescicular
   1-Octadeca-Trienoylglycerophosphocholine, Sn1-Lpc (18:3, Delta 9, 12, 15) [extracellular] => 1-Octadeca-Trienoylglycerophosphocholine, Sn1-Lpc (18:3, Delta 9, 12, 15) [cytosol]
   Evidence: PMID 10856719

3880. Transport of 1-Octadeca-Trienoylglycerophosphocholine, Sn1-Lpc (18:3, Delta 6, 9, 12), EC 3.6.3.44, 3.6.3.1
   ATP [cytosol] + H2O [cytosol] + 1-Octadeca-Trienoylglycerophosphocholine, Sn1-Lpc (18:3, Delta 6, 9, 12) [cytosol] => ADP [cytosol] + H+ [cytosol] + Pi [cytosol] + 1-Octadeca-Trienoylglycerophosphocholine, Sn1-Lpc (18:3, Delta 6, 9, 12) [extracellular]
   Genes: ABCB4 or ATP8B1 or ATP8B2 or ABCA1 or ATP10A
   Evidence: PMID 9070263, 11355874, 25947375

3881. Transport of 1-Octadeca-Trienoylglycerophosphocholine, Sn1-Lpc (18:3, Delta 6, 9, 12), Vescicular
   1-Octadeca-Trienoylglycerophosphocholine, Sn1-Lpc (18:3, Delta 6, 9, 12) [extracellular] => 1-Octadeca-Trienoylglycerophosphocholine, Sn1-Lpc (18:3, Delta 6, 9, 12) [cytosol]
   Evidence: PMID 10856719

3882. Transport of 1-NoNADecanoylglycerophosphocholine, Sn1-Lpc (19:0), EC 3.6.3.44, 3.6.3.1
   ATP [cytosol] + H2O [cytosol] + 1-Nonadecanoylglycerophosphocholine, Sn1-Lpc (19:0) [cytosol] => ADP [cytosol] + H+ [cytosol] + Pi [cytosol] + 1-Nonadecanoylglycerophosphocholine, Sn1-Lpc (19:0) [extracellular]
   Genes: ABCB4 or ATP8B1 or ATP8B2 or ABCA1 or ATP10A
   Evidence: PMID 9070263, 11355874, 25947375

3883. Transport of 1-NoNADecanoylglycerophosphocholine, Sn1-Lpc (19:0), Vescicular, EC 3.6.3.44, 3.6.3.1
   1-Nonadecanoylglycerophosphocholine, Sn1-Lpc (19:0) [extracellular] => 1-Nonadecanoylglycerophosphocholine, Sn1-Lpc (19:0) [cytosol]
   Evidence: PMID 10856719

3884. Transport of 1-Eicosenoylglycerophosphocholine (Delta 11) , Sn1-Lpc (20:1), EC 3.6.3.44, 3.6.3.1
   ATP [cytosol] + H2O [cytosol] + 1-Eicosenoylglycerophosphocholine (Delta 11) ,Sn1-Lpc (20:1) [cytosol] => ADP [cytosol] + H+ [cytosol] + Pi [cytosol] + 1-Eicosenoylglycerophosphocholine (Delta 11) ,Sn1-Lpc (20:1) [extracellular]
   Genes: ABCB4 or ATP8B1 or ATP8B2 or ABCA1 or ATP10A
   Evidence: PMID 9070263, 11355874, 25947375

3885. Transport of 1-Eicosenoylglycerophosphocholine (Delta 11) , Sn1-Lpc (20:1), Vescicular, EC 3.6.3.44, 3.6.3.1
   1-Eicosenoylglycerophosphocholine (Delta 11) ,Sn1-Lpc (20:1) [extracellular] => 1-Eicosenoylglycerophosphocholine (Delta 11) ,Sn1-Lpc (20:1) [cytosol]
   Evidence: PMID 10856719

3886. Transport of 1-Dihomo-Linolenoylglycerophosphocholine (20:3, Delta 8, 11, 14), Lysopc A C20:3, EC 3.6.3.44, 3.6.3.1
   ATP [cytosol] + H2O [cytosol] + 1-Dihomo-Linolenoylglycerophosphocholine (20:3, Delta 8, 11, 14), Lysopc A C20:3 [cytosol] => ADP [cytosol] + H+ [cytosol] + Pi [cytosol] + 1-Dihomo-Linolenoylglycerophosphocholine (20:3, Delta 8, 11, 14), Lysopc A C20:3 [extracellular]
   Genes: ABCB4 or ATP8B1 or ATP8B2 or ABCA1 or ATP10A
   Evidence: PMID 9070263, 11355874, 25947375

3887. Transport of 1-Dihomo-Linolenoylglycerophosphocholine (20:3, Delta 8, 11, 14), Lysopc A C20:3, Vescicular, EC 3.6.3.44, 3.6.3.1
   1-Dihomo-Linolenoylglycerophosphocholine (20:3, Delta 8, 11, 14), Lysopc A C20:3 [extracellular] => 1-Dihomo-Linolenoylglycerophosphocholine (20:3, Delta 8, 11, 14), Lysopc A C20:3 [cytosol]
   Evidence: PMID 10856719

3888. Transport of 1-Eicosatetraenoylglycerophosphocholine (Delta 8, 11, 14, 17), Sn1-Lpc (20:4), EC 3.6.3.44, 3.6.3.1
   ATP [cytosol] + H2O [cytosol] + 1-Eicosatetraenoylglycerophosphocholine (Delta 8, 11, 14, 17), Sn1-Lpc (20:4) [cytosol] => ADP [cytosol] + H+ [cytosol] + Pi [cytosol] + 1-Eicosatetraenoylglycerophosphocholine (Delta 8, 11, 14, 17), Sn1-Lpc (20:4) [extracellular]
   Genes: ABCB4 or ATP8B1 or ATP8B2 or ABCA1 or ATP10A
   Evidence: PMID 9070263, 11355874, 25947375

3889. Transport of 1-Eicosatetraenoylglycerophosphocholine (Delta 8, 11, 14, 17), Sn1-Lpc (20:4), Vescicular, EC 3.6.3.44, 3.6.3.1
   1-Eicosatetraenoylglycerophosphocholine (Delta 8, 11, 14, 17), Sn1-Lpc (20:4) [extracellular] => 1-Eicosatetraenoylglycerophosphocholine (Delta 8, 11, 14, 17), Sn1-Lpc (20:4) [cytosol]
   Evidence: PMID 10856719

3890. Transport of 1-Eicosapentenoylglycerophosphocholine (Delta 5, 8, 11, 14, 17), Sn1-Lpc (20:5), EC 3.6.3.44, 3.6.3.1
   ATP [cytosol] + H2O [cytosol] + 1-Eicosapentenoylglycerophosphocholine (Delta 5, 8, 11, 14, 17), Sn1-Lpc (20:5) [cytosol] => ADP [cytosol] + H+ [cytosol] + Pi [cytosol] + 1-Eicosapentenoylglycerophosphocholine (Delta 5, 8, 11, 14, 17), Sn1-Lpc (20:5) [extracellular]
   Genes: ABCB4 or ATP8B1 or ATP8B2 or ABCA1 or ATP10A
   Evidence: PMID 9070263, 11355874, 25947375

3891. Transport of 1-Eicosapentenoylglycerophosphocholine (Delta 5, 8, 11, 14, 17), Sn1-Lpc (20:5), Vescicular, EC 3.6.3.44, 3.6.3.1
   1-Eicosapentenoylglycerophosphocholine (Delta 5, 8, 11, 14, 17), Sn1-Lpc (20:5) [extracellular] => 1-Eicosapentenoylglycerophosphocholine (Delta 5, 8, 11, 14, 17), Sn1-Lpc (20:5) [cytosol]
   Evidence: PMID 10856719

3892. Transport of 1-Docosatetraenoylglycerophosphocholine (Delta 7, 10, 13, 16), Sn1-Lpc (22:4), EC 3.6.3.44, 3.6.3.1
   ATP [cytosol] + H2O [cytosol] + 1-Docosatetraenoylglycerophosphocholine (Delta 7, 10, 13, 16), Sn1-Lpc (22:4) [cytosol] => ADP [cytosol] + H+ [cytosol] + Pi [cytosol] + 1-Docosatetraenoylglycerophosphocholine (Delta 7, 10, 13, 16), Sn1-Lpc (22:4) [extracellular]
   Genes: ABCB4 or ATP8B1 or ATP8B2 or ABCA1 or ATP10A
   Evidence: PMID 9070263, 11355874, 25947375

3893. Transport of 1-Docosatetraenoylglycerophosphocholine (Delta 7, 10, 13, 16), Sn1-Lpc (22:4), Vescicular, EC 3.6.3.44, 3.6.3.1
   1-Docosatetraenoylglycerophosphocholine (Delta 7, 10, 13, 16), Sn1-Lpc (22:4) [extracellular] => 1-Docosatetraenoylglycerophosphocholine (Delta 7, 10, 13, 16), Sn1-Lpc (22:4) [cytosol]
   Evidence: PMID 10856719